Gut microbiome atlas model msp_0282: Starch and sucrose metabolism
Organism: Ruminococcus sp. CAG:330 (metagenomic species pangenome msp_0282)
21 reactions.
The model file names no subsystems; reactions are grouped by the subsystem or pathway that their identifiers have in BiGG, VMH, KEGG or MetaCyc, so a group may be only a fragment of its pathway.

1. beta-D-Glucoside glucohydrolase (rxn00020), EC 3.2.1.21
   H2O + CELB -> 2 beta-D-Glucose  (cytosol)

2. 1,4-beta-D-Glucan glucohydrolase (rxn00222), EC 3.2.1.74, 3.2.1.21
   H2O + CELB -> 2 D-Glucose  (cytosol)

3. Cellobiose:orthophosphate alpha-D-glucosyltransferase (rxn00698), EC 2.4.1.20
   Phosphate + H+ + CELB <-> D-Glucose + Glucose-1-phosphate  (cytosol)

4. Amylomaltase (maltotriose) (rxn08126), EC 2.4.1.25
   Maltose + Amylotriose <-> D-Glucose + Maltotetraose  (cytosol)

5. Amylomaltase (maltotetraose) (rxn08127), EC 2.4.1.25
   Maltose + Maltotetraose <-> D-Glucose + Maltopentaose  (cytosol)

6. Amylomaltase (maltopentaose) (rxn08128), EC 2.4.1.25
   Maltose + Maltopentaose <-> D-Glucose + Maltohexaose  (cytosol)

7. Sucrose:orthophosphate alpha-D-glucosyltransferase (rxn00577), EC 2.4.1.7
   Phosphate + H+ + Sucrose <-> D-Fructose + Glucose-1-phosphate  (cytosol)

8. ATP:alpha-D-glucose-1-phosphate adenyltransferase (rxn00695), EC 2.7.7.27
   ATP + Glucose-1-phosphate <-> PPi + ADPglucose  (cytosol)

9. 1,4-alpha-D-Glucan:orthophosphate alpha-D-glucosyltransferase (rxn06096), EC 2.4.1.1
   Phosphate + H+ + Starch <-> Glucose-1-phosphate + Amylose  (cytosol)

10. UDP-D-glucuronate carboxy-lyase (rxn01007), EC 4.1.1.35
   H+ + UDPglucuronate <-> CO2 + UDP-xylose  (cytosol)

11. UDPglucuronate 4-epimerase (rxn01008), EC 5.1.3.6
   UDPglucuronate <-> UDPgalacturonate  (cytosol)

12. beta-D-Glucose 1-phosphate 1,6-phosphomutase (rxn01967), EC 5.4.2.6
   beta-D-Glucose 1-phosphate <-> beta-D-Glucose 6-phosphate  (cytosol)

13. Protein-N(pai)-phosphohistidine:sugar N(pai)-phosphotransferase (rxn05899), EC 2.7.1.69
   H+ + Sucrose + Protein N-pros-phosphohistidine -> 6-Phosphosucrose + Protein histidine  (cytosol)

14. Sucrose 6-phosphate fructohydrolase (rxn02760), EC 3.2.1.26
   H2O + 6-Phosphosucrose -> D-glucose-6-phosphate + D-Fructose  (cytosol)

15. Cyclomaltodextrin dextrin-hydrolase (decyclizing) (rxn06316), EC 3.2.1.54
   H2O + Cyclomaltodextrin -> Maltodextrin  (cytosol)

16. D-Glucoside glucohydrolase (rxn06403), EC 3.2.1.21
   H2O + D-Glucoside -> D-Glucose + ROH  (cytosol)

17. 1,4-alpha-D-Glucan maltohydrolase (rxn06097), EC 3.2.1.2
   Starch -> 4 D-Glucose + Maltose  (cytosol)

18. alpha-D-Glucoside glucohydrolase (rxn00022), EC 3.2.1.20
   H2O + Maltose -> 2 D-Glucose  (cytosol)

19. Maltose alpha-D-glucosylmutase (rxn01134), EC 5.4.99.16
   Maltose <-> TRHL  (cytosol)

20. rxn11965, EC 2.7.1.69
   H+ + TRHL + Protein N-pros-phosphohistidine -> Trehalose 6-phosphate + Protein histidine  (cytosol)

21. Protein-N(pai)-phosphohistidine:sugar N(pai)-phosphotransferase (rxn06592), EC 2.7.1.69
   H+ + Maltose + Protein N-pros-phosphohistidine -> maltose-6-phosphate + Protein histidine  (cytosol)